One subsystem of Path2Models BMID000000142108, a genome-scale metabolic model of Bacteroides xylanisolvens XB1A: 1 reaction and 4 genes.
The model assigns no subsystems; reactions are grouped by the KEGG pathway of their KEGG reaction, so a group may be only a fragment of its pathway. Arrows are two-way because the pipeline did not curate directions.

1. L-tyrosine:2-oxoglutarate aminotransferase, EC 2.6.1.1, 2.6.1.5, 2.6.1.57, 2.6.1.9
   2-oxoglutarate + L-tyrosine zwitterion ⇌ 3-(4-hydroxyphenyl)pyruvate + L-glutamate  (intracellular)
   Genes: BXY_09790 or BXY_44850 or BXY_26700 or BXY_42100

Subsystem: Novobiocin biosynthesis